A KEGG organism pathway
Organism: Chlamydia trachomatis L2b/Canada1 (Prokaryotes > Bacteria > Chlamydiota > Chlamydia)
Derived from the reference map by orthology, which does not show that the pathway is active here.

Genes
  L2BCAN1_00467: ssDNA exonuclease RecJ [K07462; EC 3.1.-.-]
  L2BCAN1_00046: single-stranded DNA-binding protein [K03111]
  L2BCAN1_00078: recombination protein F [K03629]
  L2BCAN1_00492: DNA repair protein RecO [K03584]
  L2BCAN1_00247: recombination protein RecR [K06187]
  L2BCAN1_00684: recombinase A [K03553]
  L2BCAN1_00527: Holliday junction DNA helicase RuvA [K03550]
  L2BCAN1_00042: Holliday junction DNA helicase RuvB [K03551; EC 5.6.2.4]
  L2BCAN1_00528: Holliday junction resolvase [K01159; EC 3.1.21.10]
  L2BCAN1_00673: exonuclease V subunit beta [K03582; EC 3.1.11.5]
  L2BCAN1_00674: Exonuclease V gamma subunit [K03583; EC 3.1.11.5]
  L2BCAN1_00035: exonuclease V subunit alpha [K03581; EC 3.1.11.5]
  L2BCAN1_00686: exonuclease V subunit alpha [K03581; EC 3.1.11.5]
  L2BCAN1_00573: DNA polymerase III subunit alpha [K02337; EC 2.7.7.7]
  L2BCAN1_00079: DNA polymerase III subunit beta [K02338; EC 2.7.7.7]
  L2BCAN1_00189: DNA polymerase III subunit delta' [K02343; EC 2.7.7.7]
  L2BCAN1_00346: DNA polymerase III subunits gamma and tau [K02343; EC 2.7.7.7]
  L2BCAN1_00049: hypothetical protein [K02340; EC 2.7.7.7]
  L2BCAN1_00268: DNA polymerase III subunit epsilon [K02342; EC 2.7.7.7]
  L2BCAN1_00563: DNA polymerase III subunit epsilon [K02342; EC 2.7.7.7]
  L2BCAN1_00828: primosome assembly protein PriA [K04066; EC 5.6.2.4]

Name of this pathway: Homologous recombination - Chlamydia trachomatis L2b/Canada1
KEGG pathway ctlc03440
Class: Genetic Information Processing > Replication and repair
